# Cardiolipin Biosynthesis CL(i-14:0/18:2(9Z,11Z)/i-22:0/23:0) (SMP0324246)

Organism: Mus musculus
Category: Metabolite Pathway / Metabolic

## Summary
Cardiolipin (CL) is an important component of the inner mitochondrial membrane where it constitutes about 20% of the total lipid composition. It is essential for the optimal function of numerous enzymes that are involved in mitochondrial energy metabolism (Wikipedia). Cardiolipin biosynthesis occurs mainly in the mitochondria, but there also exists an alternative synthesis route for CDP-diacylglycerol that takes place in the endoplasmic reticulum. This second route may supplement this pathway. All membrane-localized enzymes are coloured dark green in the image. First, dihydroxyacetone phosphate (or glycerone phosphate) from glycolysis is used by the cytosolic enzyme glycerol-3-phosphate dehydrogenase [NAD(+)] to synthesize sn-glycerol 3-phosphate. Second, the mitochondrial outer membrane enzyme glycerol-3-phosphate acyltransferase esterifies an acyl-group to the sn-1 position of sn-glycerol 3-phosphate to form 1-acyl-sn-glycerol 3-phosphate (lysophosphatidic acid or LPA). Third, the enzyme 1-acyl-sn-glycerol-3-phosphate acyltransferase converts LPA into phosphatidic acid (PA or 1,2-diacyl-sn-glycerol 3-phosphate) by esterifying an acyl-group to the sn-2 position of the glycerol backbone. PA is then transferred to the inner mitochondrial membrane to continue cardiolipin synthesis. Fourth, magnesium-dependent phosphatidate cytidylyltransferase catalyzes the conversion of PA into CDP-diacylglycerol. Fifth, CDP-diacylglycerol--glycerol-3-phosphate 3-phosphatidyltransferase synthesizes phosphatidylglycerophosphate (PGP). Sixth, phosphatidylglycerophosphatase and protein-tyrosine phosphatase dephosphorylates PGP to form phosphatidylglycerol (PG). Last, cardiolipin synthase catalyzes the synthesis of cardiolipin by transferring a phosphatidyl group from a second CDP-diacylglycerol to PG. It requires a divalent metal cation cofactor.

## References
PMID 3027100, PMID 3755721, PMID 3015943, PMID 1721057, PMID 16682971, PMID 16141072